One subsystem of AGORA2 Bacillus cereus biovar anthracis str CI, a genome-scale metabolic model of Bacillus cereus biovar anthracis str CI, version 2.01: 3 reactions and 2 genes.

1. S-Adenosyl-L-methionine: Avermectin B2b aglycone methyltransferase
   Avermectin B2b aglycone + S-Adenosyl-L-methionine ⇌ S-Adenosyl-L-homocysteine + Avermectin A2b aglycone + H+  (cytosol)
   Genes: WP_000444380.1 or BACI_RS06285

2. S-Adenosyl-L-methionine: Avermectin B1a aglycone methyltransferase
   Avermectin B1a aglycone + S-Adenosyl-L-methionine ⇌ S-Adenosyl-L-homocysteine + Avermectin A1a aglycone + H+  (cytosol)
   Genes: WP_000444380.1 or BACI_RS06285

3. S-Adenosyl-L-methionine:  Avermectin B1b aglycone methyltransferase
   Avermectin B1b aglycone + S-Adenosyl-L-methionine ⇌ S-Adenosyl-L-homocysteine + Avermectin A1b aglycone + H+  (cytosol)
   Genes: BACI_RS06285 or WP_000444380.1

Genes: WP_000444380.1, BACI_RS06285

Subsystem: Biosynthesis of 12-, 14- and 16-membered macrolides